4-hydroxyacetophenone degradation in an organism or community that the file does not name
Subsystem of Mada106 (Talon-Jost/SynCom), a genome-scale metabolic model of an organism or community that the file does not name. It holds 4 reactions and 6 genes.

reaction | equation | compartment | EC | gene rule | PMID
rxn03551_c0: 4-Hydroxymuconic-semialdehyde:NAD+ oxidoreductase | H2O + NAD + 4-Hydroxymuconic semialdehyde -> 2 H+ + NADH + Maleylacetate | cytosol | 1.2.1.61 | gnl_DSMZ_unitig_0_quiver_consensus_1021417_1022877 or gnl_DSMZ_unitig_0_quiver_consensus_1032980_1034398 or gnl_DSMZ_unitig_0_quiver_consensus_1567961_1566486 or gnl_DSMZ_unitig_0_quiver_consensus_2459018_2457528 or gnl_DSMZ_unitig_0_quiver_consensus_2879809_2881311 or gnl_DSMZ_unitig_0_quiver_consensus_3071914_3070475 | -
rxn02141_c0: 3-oxoadipate:NAD+ oxidoreductase | H+ + NADH + Maleylacetate -> NAD + 3-Oxoadipate | cytosol | 1.3.1.32 | gnl_DSMZ_unitig_0_quiver_consensus_1021417_1022877 or gnl_DSMZ_unitig_0_quiver_consensus_1032980_1034398 or gnl_DSMZ_unitig_0_quiver_consensus_1567961_1566486 or gnl_DSMZ_unitig_0_quiver_consensus_2459018_2457528 or gnl_DSMZ_unitig_0_quiver_consensus_2879809_2881311 or gnl_DSMZ_unitig_0_quiver_consensus_3071914_3070475 | -
rxn02142_c0: 3-oxoadipate:NADP+ oxidoreductase | H+ + NADPH + Maleylacetate -> NADP + 3-Oxoadipate | cytosol | 1.3.1.32 | gnl_DSMZ_unitig_0_quiver_consensus_1021417_1022877 or gnl_DSMZ_unitig_0_quiver_consensus_1032980_1034398 or gnl_DSMZ_unitig_0_quiver_consensus_1567961_1566486 or gnl_DSMZ_unitig_0_quiver_consensus_2459018_2457528 or gnl_DSMZ_unitig_0_quiver_consensus_2879809_2881311 or gnl_DSMZ_unitig_0_quiver_consensus_3071914_3070475 | -
rxn16086_c0: maleylacetate reductase | H+ + NADH + 5-Methylmaleylacetate -> NAD + 2-Methyl-3-oxoadipate | cytosol | 1.3.1.32 | gnl_DSMZ_unitig_0_quiver_consensus_1021417_1022877 or gnl_DSMZ_unitig_0_quiver_consensus_1032980_1034398 or gnl_DSMZ_unitig_0_quiver_consensus_1567961_1566486 or gnl_DSMZ_unitig_0_quiver_consensus_2459018_2457528 or gnl_DSMZ_unitig_0_quiver_consensus_2879809_2881311 or gnl_DSMZ_unitig_0_quiver_consensus_3071914_3070475 | -

Genes: gnl_DSMZ_unitig_0_quiver_consensus_1021417_1022877, gnl_DSMZ_unitig_0_quiver_consensus_1032980_1034398, gnl_DSMZ_unitig_0_quiver_consensus_1567961_1566486, gnl_DSMZ_unitig_0_quiver_consensus_2459018_2457528, gnl_DSMZ_unitig_0_quiver_consensus_2879809_2881311, gnl_DSMZ_unitig_0_quiver_consensus_3071914_3070475